AGORA2 Clostridium botulinum A str Hall, a genome-scale metabolic model of Clostridium botulinum A str Hall: subsystems with one or two reactions

Aminobenzoate degradation
- 4-hydroxybenzoate + H+ <=> CO2 + Phenol in the cytosol. 4 hydroxybenzoate carboxy lyase phenol forming, encoded by g.1489.peg.588 or g.1489.peg.918 or g.1489.peg.1003.

Glutathione metabolism
- L-cysteinylglycine + H2O => L-cysteine + Glycine in the cytosol. Alanyl Aminopeptidase (Cys-Gly) (EC 3.4.11.1, 3.4.11.2, 3.4.11.23, 3.4.13.-, 3.4.13.18), encoded by ((g.1489.peg.2173 or g.1489.peg.2827)) or ((g.1489.peg.2886 or g.1489.peg.1715)) or ((g.1489.peg.836 or g.1489.peg.1924 or g.1489.peg.1040)) or ((g.1489.peg.2027)).

Benzoate degradation
- cis-1,2-dihydroxycyclohexa-3,5-diene-1-carboxylate + NAD+ => Catechol + CO2 + H+ + NADH in the cytosol. 1,2-dihydrodihydroxybenzoate dehydrogenase (EC 1.3.1.25), encoded by g.1489.peg.347.
- 2-Carboxy-2,5-dihydro-5-oxofuran-2-acetate + H+ => 5-Oxo-4,5-dihydrofuran-2-acetate + CO2 in the cytosol. 4-carboxymuconolactone decarboxylase (EC 4.1.1.44), encoded by g.1489.peg.924.

Others
- Choline => Acetaldehyde + trimethylamine in the cytosol. Choline-TMA lyase (EC 4.3.99.4), no gene assigned.
- H2O + Peptide-L-methionine + Oxidized thioredoxin <=> Peptide-L-methionine (R)-S-oxide + Reduced thioredoxin in the cytosol. Peptide-methionine thioredoxin-disulfide S-oxidoreductase, encoded by g.1489.peg.1389.

Inositol phosphate metabolism
- D-2,3-Diketo 4-deoxy-epi-inositol + H2O => 5-Deoxy glucuronic acid + H+ in the cytosol. D-2,3-Dikety 4-deoxy-epi-inisitol dehydratase (EC 3.7.1.22), encoded by g.1489.peg.3313.
- myo-inositol + NAD+ => 2-Inosose + H+ + NADH in the cytosol. inositol 2 dehydrogenase (EC 1.1.1.18), encoded by g.1489.peg.2225.

Nucleotide sugar metabolism
- dTTP + D-Glucose 1-phosphate + H+ => dTDP-glucose(2-) + Diphosphate in the cytosol. Glucose-1-Phosphate Thymidylyltransferase (EC 2.7.7.24), encoded by g.1489.peg.1540.
- dTDP-glucose(2-) => dTDP-4-dehydro-6-deoxy-alpha-D-glucose(2-) + H2O in the cytosol. DTDPglucose 4, 6-Dehydratase (EC 4.2.1.46), encoded by g.1489.peg.1792.

Ascorbate and aldarate metabolism
- D-Galactarate => 5-Dehydro-4-deoxy-D-glucarate + H2O in the cytosol. galactarate dehydratase (EC 4.2.1.42), encoded by g.1489.peg.1792.

tRNA Charging
- L-Glutamyl-tRNA(Glu) + H+ + NADPH => L-Glutamate 1-semialdehyde + NADP+ + tRNA (Glu) in the cytosol. glutamyl-tRNA reductase (EC 1.2.1.70), no gene assigned.
- ATP + L-glutamate + tRNA (Glu) => AMP + L-Glutamyl-tRNA(Glu) + Diphosphate in the cytosol. Glutamyl-tRNA synthetase (EC 6.1.1.17), encoded by g.1489.peg.887.

Miscellaneous
- CO2 + H2O <=> H+ + Bicarbonate in the cytosol. Carboxylic Acid Dissociation (EC 4.2.1.1), no gene assigned.

Biosynthesis of siderophore group nonribosomal peptides
- H2O + Isochorismate => 2,3-Dihydro-2,3-dihydroxybenzoate + Pyruvate in the cytosol. isochorismatase (EC 3.3.2.1), encoded by g.1489.peg.157 or g.1489.peg.3279.
- Isochorismate => Pyruvate + Salicylic acid, o-Hydroxybenzoic acid in the cytosol. Isochorismate pyruvate-lyase (salicylate-forming) (EC 4.1.99.-), encoded by g.1489.peg.1015.

Lipopolysaccharide biosynthesis
- CTP + 3-Deoxy-D-manno-2-octulosonate => CMP-3-deoxy-D-manno-octulosonate + Diphosphate in the cytosol. 3-deoxy-manno-octulosonate cytidylyltransferase (EC 2.7.7.38), encoded by g.1489.peg.1211.

Taurine and hypotaurine metabolism
- L-cysteate(1-) + H+ => CO2 + Taurine in the cytosol. 3-Sulfoalanine Carboxy-Lyase (EC 4.1.1.15, 4.1.1.29), encoded by g.1489.peg.2162.

O-glycan degradation
- GT1b + H2O => N-acetylneuraminate + GD1b in the cytosol. Sialidase, Cytosol (Neu2), encoded by g.1489.peg.1306.

Naphthalene degradation
- 2-Methylnaphthalene + Fumarate => Naphthyl-2-methyl-succinic acid in the cytosol. Spore photoproduct lyase (EC 4.1.99.-), encoded by g.1489.peg.1015.

Oxidative phosphorylation
- H2O + Diphosphate => H+ + 2 phosphate in the cytosol. Inorganic Diphosphatase (EC 3.6.1.1), encoded by g.1489.peg.1233.

Vitamin A metabolism
- NAD+ + All-trans-Retinol <=> H+ + NADH + All-trans-Retinal in the cytosol. Retinol Dehydrogenase (All-Trans) (EC 1.1.1.1, 1.1.1.105), encoded by g.1489.peg.2253 or g.1489.peg.1632.

Lipoate metabolism
- ATP + Lipoate <=> lipoyl-AMP(1-) + Diphosphate in the cytosol. RE1944 (EC 2.3.1.65), encoded by g.1489.peg.3452 or g.1489.peg.581.

Carbon fixation in photosynthetic organisms
- H2O + Sedoheptulose 1,7-bisphosphate => phosphate + Sedoheptulose 7-phosphate in the cytosol. Sedoheptulose 1,7-bisphosphate 1-phosphohydrolase, encoded by g.1489.peg.1769.

ROS detoxification
- 2 H+ + 2 superoxide => Hydrogen peroxide + O2 in the cytosol. Superoxide Dismutase (EC 1.15.1.1), encoded by ((g.1489.peg.1291)) or ((g.1489.peg.2397)) or ((g.1489.peg.2397)).
- Hydrogen peroxide + Reduced thioredoxin => 2 H2O + Oxidized thioredoxin in the cytosol. hydrogen peroxide reductase (thioredoxin) (EC 1.11.1.7), encoded by g.1489.peg.192 or g.1489.peg.22 or g.1489.peg.2196 or g.1489.peg.707.

Unassigned
- ATP + D-glycerate => 3-Phospho-D-glycerate + ADP + H+ in the cytosol. ATP:(R)-Glycerate 3-Phosphotransferase Ec:2.7.1.31, encoded by ((g.1489.peg.1009)) or ((g.1489.peg.183)).

Bile acid synthesis
- NAD+ + 5beta-cholestane-3alpha,7alpha,26-triol <=> H+ + NADH + 3alpha,7alpha-dihydroxy-5beta-cholestan-26-al in the cytosol. Alcohol Dehydrogenase Bile Acid Biosynthesis, encoded by g.1489.peg.1632 or g.1489.peg.2253.